One subsystem of Model Exported from COBRA Toolbox (emilpaulitz/PCM), a genome-scale metabolic model of an organism or community that the file does not name: 5 reactions and 5 genes.

1. D-glucose-6-phosphate:NADP+ 1-oxidoreductase, EC 1.1.1.49
   Nicotinamide adenine dinucleotide phosphate + D-Glucose 6-phosphate → Nicotinamide adenine dinucleotide phosphate - reduced + 3 H+, proton + Glucono-delta-lactone-6-phosphate  (chloroplast)
   Genes: ATBur_0_1G18190

2. 6-Phosphogluconolactonase, EC 3.1.1.31
   H2O, water + Glucono-delta-lactone-6-phosphate → H+, proton + 6-Phospho-D-gluconate  (chloroplast)
   Genes: ATBur_0_5G31220

3. D-glucose-6-phosphate:NADP+ 1-oxidoreductase, EC 1.1.1.49
   Nicotinamide adenine dinucleotide phosphate + D-Glucose 6-phosphate → Nicotinamide adenine dinucleotide phosphate - reduced + 3 H+, proton + Glucono-delta-lactone-6-phosphate  (chloroplast)
   Genes: ATBur_0_1G32440

4. D-glucose-6-phosphate:NADP+ 1-oxidoreductase, EC 1.1.1.49
   Nicotinamide adenine dinucleotide phosphate + D-Glucose 6-phosphate → Nicotinamide adenine dinucleotide phosphate - reduced + 3 H+, proton + Glucono-delta-lactone-6-phosphate  (chloroplast)
   Genes: ATBur_0_5G21040

5. D-glucose-6-phosphate:NADP+ 1-oxidoreductase, EC 1.1.1.49
   Nicotinamide adenine dinucleotide phosphate + D-Glucose 6-phosphate → Nicotinamide adenine dinucleotide phosphate - reduced + 3 H+, proton + Glucono-delta-lactone-6-phosphate  (chloroplast)
   Genes: ATBur_0_5G36180

Genes: ATBur_0_5G31220, ATBur_0_1G18190, ATBur_0_1G32440, ATBur_0_5G21040, ATBur_0_5G36180

Subsystem: MetaCyc:pentose phosphate pathway (oxidative branch) I